Path2Models BMID000000141664: Galactose metabolism
Organism: Ruminococcus albus (strain ATCC 27210 / DSM 20455 / JCM 14654 / NCDO 2250 / 7)
21 reactions and 16 genes.
The model assigns no subsystems; reactions are grouped by the KEGG pathway of their KEGG reaction, so a group may be only a fragment of its pathway. Arrows are two-way because the pipeline did not curate directions.

- alpha-D-glucose 6-phosphate(2-) <-> alpha-D-glucose 1-phosphate(2-) in the intracellular. alpha-D-Glucose 1-phosphate 1,6-phosphomutase (EC 5.4.2.10, 5.4.2.2, 5.4.2.5, 5.4.2.6, 5.4.2.8), encoded by Rumal_2924.
- alpha-D-galactose 1-phosphate(2-) + UDP-D-glucose(2-) <-> alpha-D-glucose 1-phosphate(2-) + UDP-alpha-D-galactose in the intracellular. UDP-glucose:alpha-D-galactose-1-phosphate uridylyltransferase (EC 2.7.7.12), encoded by Rumal_2095.
- UDP-D-glucose(2-) <-> UDP-alpha-D-galactose in the intracellular. UDP-glucose 4-epimerase (EC 5.1.3.2), encoded by Rumal_1245 or Rumal_3594.
- H(+) + diphosphate(3-) + UDP-alpha-D-galactose <-> H(+) + UTP (3-) + alpha-D-galactose 1-phosphate(2-) in the intracellular. UTP:alpha-D-galactose-1-phosphate uridylyltransferase (EC 2.7.7.10), encoded by Rumal_2095.
- H(+) + alpha-D-galactose 1-phosphate(2-) + ADP <-> ATP + D-galactopyranose in the intracellular. ATP:D-galactose 1-phosphotransferase (EC 2.7.1.6), encoded by Rumal_1610.
- raffinose + D-galactopyranose <-> stachyose + H2O in the intracellular. R03634 (EC 3.2.1.22), encoded by Rumal_0146 or Rumal_0597 or Rumal_1008 or Rumal_1567 or Rumal_2185.
- melibiose + D-galactopyranose <-> manninotriose + H2O in the intracellular. R05549 (EC 3.2.1.22), encoded by Rumal_0146 or Rumal_0597 or Rumal_1008 or Rumal_1567 or Rumal_2185.
- H2O + raffinose <-> sucrose + D-galactopyranose in the intracellular. Raffinose galactohydrolase (EC 3.2.1.22), encoded by Rumal_0146 or Rumal_0597 or Rumal_1008 or Rumal_1567 or Rumal_2185.
- H2O + 3-beta-D-galactosyl-sn-glycerol <-> alditol + D-galactopyranose in the intracellular. Galactosylglycerol galactohydrolase (EC 3.2.1.22), encoded by Rumal_0146 or Rumal_0597 or Rumal_1008 or Rumal_1567 or Rumal_2185.
- H2O + Epimelibiose <-> D-mannopyranose + D-galactopyranose in the intracellular. Epimelibiose galactohydrolase (EC 3.2.1.22), encoded by Rumal_0146 or Rumal_0597 or Rumal_1008 or Rumal_1567 or Rumal_2185.
- H2O + 1-O-β-D-glucopyranosyl-D-mannitol <-> D-glucitol + D-galactopyranose in the intracellular. Melibiitol galactohydrolase (EC 3.2.1.22), encoded by Rumal_0146 or Rumal_0597 or Rumal_1008 or Rumal_1567 or Rumal_2185.
- H2O + alpha-D-galactosyl-(1->3)-1D-myo-inositol <-> myo-inositol + D-galactopyranose in the intracellular. 3-O-alpha-D-Galactosyl-1D-myo-inositol galactohydrolase (EC 3.2.1.22), encoded by Rumal_0146 or Rumal_0597 or Rumal_1008 or Rumal_1567 or Rumal_2185.
- H2O + lactose <-> D-galactopyranose + alpha-D-glucose in the intracellular. Lactose galactohydrolase (EC 3.2.1.108, 3.2.1.23), encoded by Rumal_0208 or Rumal_2779.
- H(+) + alpha-D-glucose 6-phosphate(2-) + ADP <-> ATP + alpha-D-glucose in the intracellular. ATP:alpha-D-glucose 6-phosphotransferase (EC 2.7.1.1, 2.7.1.2), encoded by Rumal_2867.
- H2O + alpha-D-glucose 6-phosphate(2-) <-> phosphate + alpha-D-glucose in the intracellular. alpha-D-Glucose 6-phosphate phosphohydrolase (EC 3.1.3.9), encoded by Rumal_2867.
- H2O + galactan <-> galactan + D-galactopyranose in the intracellular. Galactan galactohydrolase (EC 3.2.1.23), encoded by Rumal_0208 or Rumal_2779.
- melibiose + H2O <-> D-glucopyranose + D-galactopyranose in the intracellular. melibiose galactohydrolase (EC 3.2.1.20, 3.2.1.22), encoded by Rumal_0146 or Rumal_0597 or Rumal_1008 or Rumal_1567 or Rumal_2185.
- 2 H(+) + D-tagatose 1,6-bisphosphate + UDP <-> UTP (3-) + D-tagatofuranose 6-phosphate(2-) in the intracellular. UTP:D-Tagatose 6-phosphate 1-phosphotransferase (EC 2.7.1.11), encoded by Rumal_0431 or Rumal_1631 or Rumal_2486.
- H(+) + D-tagatose 1,6-bisphosphate + ADP <-> ATP + D-tagatofuranose 6-phosphate(2-) in the intracellular. ATP:D-tagatose-6-phosphate 1-phosphotransferase (EC 2.7.1.11, 2.7.1.144, 2.7.1.145, 2.7.1.56), encoded by Rumal_0431 or Rumal_1631 or Rumal_2486.
- 2 H(+) + D-tagatose 1,6-bisphosphate + CDP <-> CTP(3-) + D-tagatofuranose 6-phosphate(2-) in the intracellular. CTP:D-Tagatose 6-phosphate 1-phosphotransferase (EC 2.7.1.11), encoded by Rumal_0431 or Rumal_1631 or Rumal_2486.
- 2 H(+) + D-tagatose 1,6-bisphosphate + IDP <-> ITP(3-) + D-tagatofuranose 6-phosphate(2-) in the intracellular. ITP:D-Tagatose 6-phosphate 1-phosphotransferase (EC 2.7.1.11), encoded by Rumal_0431 or Rumal_1631 or Rumal_2486.

Genes: Rumal_2924, Rumal_2867, Rumal_0146, Rumal_0597, Rumal_1008, Rumal_1567, Rumal_2185, Rumal_0431, Rumal_1631, Rumal_2486, Rumal_0208, Rumal_2779, Rumal_1245, Rumal_3594, Rumal_2095, Rumal_1610